A KEGG organism pathway
Organism: Halobacterium sp. GSL-19 (Prokaryotes > Archaea > Methanobacteriota > Halobacterium)
Derived from the reference map by orthology, which does not show that the pathway is active here.

Reactions
- 1D-myo-Inositol 3-phosphate => myo-Inositol. 1D-myo-Inositol 3-phosphate + H2O <=> myo-Inositol + Orthophosphate (R01187, EC 3.1.3.25). Catalysed by myo-inositol-1(or 4)-monophosphatase: JT689_06930.
- Inositol 1-phosphate => myo-Inositol. Inositol 1-phosphate + H2O <=> myo-Inositol + Orthophosphate (R01185, EC 3.1.3.25). Catalysed by myo-inositol-1(or 4)-monophosphatase: JT689_06930.
- Glycerone phosphate => D-Glyceraldehyde 3-phosphate. D-Glyceraldehyde 3-phosphate <=> Glycerone phosphate (R01015, EC 5.3.1.1). Catalysed by triosephosphate isomerase (TIM): tpiA (JT689_05455).
- myo-Inositol 4-phosphate => myo-Inositol. myo-Inositol 4-phosphate + H2O <=> myo-Inositol + Orthophosphate (R01186, EC 3.1.3.25). Catalysed by myo-inositol-1(or 4)-monophosphatase: JT689_06930.

This pathway is Inositol phosphate metabolism - Halobacterium sp. GSL-19.
KEGG pathway hags00562
Class: Metabolism > Carbohydrate metabolism
